One subsystem of Gut microbiome atlas model msp_0388, a genome-scale metabolic model of Faecalibacterium prausnitzii 3 (metagenomic species pangenome msp_0388): 15 reactions.
The model file names no subsystems; reactions are grouped by the subsystem or pathway that their identifiers have in BiGG, VMH, KEGG or MetaCyc, so a group may be only a fragment of its pathway.

reaction | equation | compartment | EC | gene rule | PMID
ATP:NAD+ 2'-phosphotransferase | ATP + NAD -> NADP + ADP | cytosol | 2.7.1.23 | - | -
ATP:nicotinamide-nucleotide adenylyltransferase | ATP + Nicotinamide ribonucleotide <-> NAD + PPi | cytosol | 2.7.7.1, 2.7.7.18 | - | -
Nicotinamide-D-ribonucleotide amidohydrolase | H2O + Nicotinamide ribonucleotide -> NH3 + Nicotinate ribonucleotide | cytosol | 3.5.1.42 | - | -
Nicotinate D-ribonucleotide:pyrophosphate phosphoribosyltransferase | PPi + Nicotinate ribonucleotide <-> H+ + PRPP + Niacin | cytosol | 2.4.2.11 | - | -
Nicotinate-nucleotide:pyrophosphate phosphoribosyltransferase | CO2 + PPi + Nicotinate ribonucleotide <-> 2 H+ + PRPP + Quinolinate | cytosol | 2.4.2.19 | - | -
Nicotinate D-ribonucleoside:orthophosphate ribosyltransferase | Phosphate + Nicotinate D-ribonucleoside <-> Niacin + Ribose 1-phosphate | cytosol | 2.4.2.1 | - | -
N-Ribosylnicotinamide:orthophosphate ribosyltransferase | Phosphate + N-Ribosylnicotinamide <-> Nicotinamide + Ribose 1-phosphate | cytosol | 2.4.2.1 | - | -
Nicotinamide amidohydrolase | H2O + Nicotinamide -> NH3 + Niacin | cytosol | 3.5.1.19 | - | -
ATP:nicotinamide-nucleotide adenylyltransferase | ATP + Nicotinate ribonucleotide <-> PPi + Deamido-NAD | cytosol | 2.7.7.1, 2.7.7.18 | - | -
Deamido-NAD+:L-glutamine amido-ligase (AMP-forming) | H2O + ATP + L-Glutamine + Deamido-NAD -> NAD + PPi + AMP + L-Glutamate | cytosol | 6.3.5.1 | - | -
Nicotinate D-ribonucleotide phosphohydrolase | H2O + Nicotinate ribonucleotide -> Phosphate + H+ + Nicotinate D-ribonucleoside | cytosol | 3.1.3.5 | - | -
Nicotinamide ribonucleotide phosphohydrolase | H2O + Nicotinamide ribonucleotide -> Phosphate + H+ + N-Ribosylnicotinamide | cytosol | 3.1.3.5 | - | -
2,3-Dimethylmalate hydro-lyase | 2,3-Dimethylmalate <-> H2O + Dimethylmaleic acid | cytosol | 4.2.1.85 | - | -
L-aspartate:NADP+ oxidoreductase (deaminating) | NADP + L-Aspartate -> NADPH + 2 H+ + Iminoaspartate | cytosol | 1.4.1.21 | - | -
L-aspartate:NAD+ oxidoreductase (deaminating) | NAD + L-Aspartate -> NADH + 2 H+ + Iminoaspartate | cytosol | 1.4.1.21 | - | -

Subsystem: Nicotinate and nicotinamide metabolism